Cell Envelope Biosynthesis in an organism or community that the file does not name
Subsystem of iETEC_1333 (pascalaldo/bigg_models_data), a genome-scale metabolic model of an organism or community that the file does not name. It holds 132 reactions and 49 genes.
The model file names no subsystems; reactions are grouped by the subsystem or pathway that their identifiers have in BiGG, VMH, KEGG or MetaCyc, so a group may be only a fragment of its pathway.

- Acetoacetyl-ACP + H+ + NADPH ⇌ (3R)-3-Hydroxyacyl-[acyl-carrier protein] + NADP+ in the cytosol. 3-oxoacyl-[acyl-carrier-protein] reductase (n-C4:0) (EC 1.1.1.100), encoded by ETEC_1158.
- (3R)-3-Hydroxyacyl-[acyl-carrier protein] → But-2-enoyl-[acyl-carrier protein] + H2O in the cytosol. 3-hydroxyacyl-[acyl-carrier-protein] dehydratase (n-C4:0) (EC 4.2.1.58), encoded by ETEC_1024 or ETEC_0175.
- But-2-enoyl-[acyl-carrier protein] + H+ + NADH → Butyryl-ACP (n-C4:0ACP) + NAD+ in the cytosol. enoyl-[acyl-carrier-protein] reductase (NADH) (n-C4:0) (EC 2.3.1.-), encoded by ETEC_1392.
- Butyryl-ACP (n-C4:0ACP) + H+ + Malonyl-[acyl-carrier protein] → 3-Oxohexanoyl-[acyl-carrier protein] + acyl carrier protein + CO2 in the cytosol. 3-oxoacyl-[acyl-carrier-protein] synthase (n-C6:0) (EC 2.3.1.86), encoded by ETEC_1160 or ETEC_2459.
- 3-Oxohexanoyl-[acyl-carrier protein] + H+ + NADPH ⇌ (R)-3-Hydroxyhexanoyl-[acyl-carrier protein] + NADP+ in the cytosol. 3-oxoacyl-[acyl-carrier-protein] reductase (n-C6:0) (EC 1.1.1.100, 2.3.1.-, 2.3.1.85), encoded by ETEC_1158.
- (R)-3-Hydroxyhexanoyl-[acyl-carrier protein] → H2O + trans-Hex-2-enoyl-[acyl-carrier protein] in the cytosol. 3-hydroxyacyl-[acyl-carrier-protein] dehydratase (n-C6:0) (EC 2.3.1.-, 2.3.1.85, 2.3.1.86), encoded by ETEC_1024 or ETEC_0175.
- H+ + NADH + trans-Hex-2-enoyl-[acyl-carrier protein] → Hexanoyl-ACP (n-C6:0ACP) + NAD+ in the cytosol. enoyl-[acyl-carrier-protein] reductase (NADH) (n-C6:0) (EC 2.3.1.-), encoded by ETEC_1392.
- H+ + Hexanoyl-ACP (n-C6:0ACP) + Malonyl-[acyl-carrier protein] → 3-Oxooctanoyl-[acyl-carrier protein] + acyl carrier protein + CO2 in the cytosol. 3-oxoacyl-[acyl-carrier-protein] synthase (n-C8:0) (EC 2.3.1.86), encoded by ETEC_2459 or ETEC_1160.
- 3-Oxooctanoyl-[acyl-carrier protein] + H+ + NADPH ⇌ (R)-3-Hydroxyoctanoyl-[acyl-carrier protein] + NADP+ in the cytosol. 3-oxoacyl-[acyl-carrier-protein] reductase (n-C8:0) (EC 1.1.1.100, 2.3.1.-, 2.3.1.85), encoded by ETEC_1158.
- (R)-3-Hydroxyoctanoyl-[acyl-carrier protein] → H2O + trans-Oct-2-enoyl-[acyl-carrier protein] in the cytosol. 3-hydroxyacyl-[acyl-carrier-protein] dehydratase (n-C8:0) (EC 2.3.1.-, 2.3.1.85, 2.3.1.86), encoded by ETEC_1024 or ETEC_0175.
- H+ + NADH + trans-Oct-2-enoyl-[acyl-carrier protein] → NAD+ + Octanoyl-ACP (n-C8:0ACP) in the cytosol. enoyl-[acyl-carrier-protein] reductase (NADH) (n-C8:0) (EC 2.3.1.-), encoded by ETEC_1392.
- H+ + Malonyl-[acyl-carrier protein] + Octanoyl-ACP (n-C8:0ACP) → 3-Oxodecanoyl-[acyl-carrier protein] + acyl carrier protein + CO2 in the cytosol. 3-oxoacyl-[acyl-carrier-protein] synthase (n-C10:0) (EC 2.3.1.86), encoded by ETEC_2459 or ETEC_1160.
- 3-Oxodecanoyl-[acyl-carrier protein] + H+ + NADPH ⇌ (R)-3-Hydroxydecanoyl-[acyl-carrier protein] + NADP+ in the cytosol. 3-oxoacyl-[acyl-carrier-protein] reductase (n-C10:0) (EC 1.1.1.100, 2.3.1.-, 2.3.1.85), encoded by ETEC_1158.
- (R)-3-Hydroxydecanoyl-[acyl-carrier protein] → H2O + trans-Dec-2-enoyl-[acyl-carrier protein] in the cytosol. 3-hydroxyacyl-[acyl-carrier-protein] dehydratase (n-C10:0) (EC 2.3.1.-, 2.3.1.85, 2.3.1.86), encoded by ETEC_1024 or ETEC_0175.
- H+ + NADH + trans-Dec-2-enoyl-[acyl-carrier protein] → Decanoyl-ACP (n-C10:0ACP) + NAD+ in the cytosol. enoyl-[acyl-carrier-protein] reductase (NADH) (n-C10:0) (EC 2.3.1.-), encoded by ETEC_1392.
- Decanoyl-ACP (n-C10:0ACP) + H+ + Malonyl-[acyl-carrier protein] → 3-Oxododecanoyl-[acyl-carrier protein] + acyl carrier protein + CO2 in the cytosol. 3-oxoacyl-[acyl-carrier-protein] synthase (n-C12:0) (EC 2.3.1.86), encoded by ETEC_1160 or ETEC_2459.
- 3-Oxododecanoyl-[acyl-carrier protein] + H+ + NADPH ⇌ (R)-3-Hydroxydodecanoyl-[acyl-carrier protein] + NADP+ in the cytosol. 3-oxoacyl-[acyl-carrier-protein] reductase (n-C12:0) (EC 1.1.1.100, 2.3.1.-, 2.3.1.85), encoded by ETEC_1158.
- (R)-3-Hydroxydodecanoyl-[acyl-carrier protein] → H2O + trans-Dodec-2-enoyl-[acyl-carrier protein] in the cytosol. 3-hydroxyacyl-[acyl-carrier-protein] dehydratase (n-C12:0) (EC 2.3.1.-, 2.3.1.85, 2.3.1.86), encoded by ETEC_0175 or ETEC_1024.
- H+ + NADH + trans-Dodec-2-enoyl-[acyl-carrier protein] → Dodecanoyl-ACP (n-C12:0ACP) + NAD+ in the cytosol. enoyl-[acyl-carrier-protein] reductase (NADH) (n-C12:0) (EC 2.3.1.-), encoded by ETEC_1392.
- Dodecanoyl-ACP (n-C12:0ACP) + H+ + Malonyl-[acyl-carrier protein] → 3-Oxotetradecanoyl-[acyl-carrier protein] + acyl carrier protein + CO2 in the cytosol. 3-oxoacyl-[acyl-carrier-protein] synthase (n-C14:0) (EC 2.3.1.86), encoded by ETEC_2459 or ETEC_1160.
- 3-Oxotetradecanoyl-[acyl-carrier protein] + H+ + NADPH ⇌ (R)-3-Hydroxytetradecanoyl-[acyl-carrier protein] + NADP+ in the cytosol. 3-oxoacyl-[acyl-carrier-protein] reductase (n-C14:0) (EC 1.1.1.100, 2.3.1.-, 2.3.1.85), encoded by ETEC_1158.
- (R)-3-Hydroxytetradecanoyl-[acyl-carrier protein] → H2O + trans-Tetradec-2-enoyl-[acyl-carrier protein] in the cytosol. 3-hydroxyacyl-[acyl-carrier-protein] dehydratase (n-C14:0) (EC 2.3.1.-, 2.3.1.85, 2.3.1.86), encoded by ETEC_1024 or ETEC_0175.
- H+ + NADH + trans-Tetradec-2-enoyl-[acyl-carrier protein] → Myristoyl-ACP (n-C14:0ACP) + NAD+ in the cytosol. enoyl-[acyl-carrier-protein] reductase (NADH) (n-C14:0) (EC 2.3.1.-), encoded by ETEC_1392.
- H+ + Malonyl-[acyl-carrier protein] + Myristoyl-ACP (n-C14:0ACP) → 3-Oxohexadecanoyl-[acyl-carrier protein] + acyl carrier protein + CO2 in the cytosol. 3-oxoacyl-[acyl-carrier-protein] synthase (n-C16:0) (EC 2.3.1.86), encoded by ETEC_2459 or ETEC_1160.
- 3-Oxohexadecanoyl-[acyl-carrier protein] + H+ + NADPH ⇌ R-3-hydroxypalmitoyl-[acyl-carrier protein] + NADP+ in the cytosol. 3-oxoacyl-[acyl-carrier-protein] reductase (n-C16:0) (EC 1.1.1.100, 2.3.1.-, 2.3.1.85), encoded by ETEC_1158.
- R-3-hydroxypalmitoyl-[acyl-carrier protein] → H2O + trans-Hexadec-2-enoyl-[acyl-carrier protein] in the cytosol. 3-hydroxyacyl-[acyl-carrier-protein] dehydratase (n-C16:0) (EC 2.3.1.-, 2.3.1.85, 2.3.1.86), encoded by ETEC_1024 or ETEC_0175.
- H+ + NADH + trans-Hexadec-2-enoyl-[acyl-carrier protein] → NAD+ + Palmitoyl-ACP (n-C16:0ACP) in the cytosol. enoyl-[acyl-carrier-protein] reductase (NADH) (n-C16:0) (EC 1.3.1.9), encoded by ETEC_1392.
- H+ + Malonyl-[acyl-carrier protein] + Palmitoyl-ACP (n-C16:0ACP) → 3-Oxooctadecanoyl-[acyl-carrier protein] + acyl carrier protein + CO2 in the cytosol. 3-oxoacyl-[acyl-carrier-protein] synthase (n-C18:0) (EC 2.3.1.41), encoded by ETEC_1160 or ETEC_2459.
- 3-Oxooctadecanoyl-[acyl-carrier protein] + H+ + NADPH ⇌ (R)-3-Hydroxyoctadecanoyl-[acyl-carrier protein] + NADP+ in the cytosol. 3-oxoacyl-[acyl-carrier-protein] reductase (n-C18:0) (EC 1.1.1.100), encoded by ETEC_1158.
- (R)-3-Hydroxyoctadecanoyl-[acyl-carrier protein] → H2O + trans-octadec-2-enoyl-[acyl-carrier protein] in the cytosol. 3-hydroxyacyl-[acyl-carrier-protein] dehydratase (n-C18:0) (EC 2.3.1.-, 4.2.1.-, 4.2.1.61), encoded by ETEC_1024 or ETEC_0175.
- H+ + NADH + trans-octadec-2-enoyl-[acyl-carrier protein] → NAD+ + Octadecanoyl-ACP (n-C18:0ACP) in the cytosol. enoyl-[acyl-carrier-protein] reductase (NADH) (n-C18:0) (EC 1.3.1.9), encoded by ETEC_1392.
- H+ + NADPH + trans-octadec-2-enoyl-[acyl-carrier protein] → NADP+ + Octadecanoyl-ACP (n-C18:0ACP) in the cytosol. enoyl-[acyl-carrier-protein] reductase (NADPH) (n-C18:0) (EC 1.3.1.10), encoded by ETEC_1392.
- acyl carrier protein + ATP + tetradecanoate (n-C14:0) → AMP + Myristoyl-ACP (n-C14:0ACP) + Diphosphate in the cytosol. acyl-[acyl-carrier-protein] synthetase (n-C14:0) (EC 6.2.1.20), encoded by ETEC_3023 and ETEC_1159.
- H2O + Myristoyl-ACP (n-C14:0ACP) → acyl carrier protein + H+ + tetradecanoate (n-C14:0) in the cytosol. fatty-acyl-ACP hydrolase (EC 3.1.2.14), encoded by ETEC_0457.
- acyl carrier protein + ATP + tetradecenoate (n-C14:1) → AMP + Diphosphate + cis-tetradec-7-enoyl-[acyl-carrier protein] (n-C14:1) in the cytosol. acyl-[acyl-carrier-protein] synthetase  (n-C14:1) (EC 6.2.1.20), encoded by ETEC_3023 and ETEC_1159.
- H+ + Malonyl-[acyl-carrier protein] + cis-tetradec-7-enoyl-[acyl-carrier protein] (n-C14:1) → 3-oxo-cis-palm-9-eoyl-[acyl-carrier protein] + acyl carrier protein + CO2 in the cytosol. 3-oxoacyl-[acyl-carrier-protein] synthase (n-C16:1) (EC 2.3.1.41), encoded by ETEC_2459.
- 3-oxo-cis-palm-9-eoyl-[acyl-carrier protein] + H+ + NADPH → (R)-3-hydroxy-cis-palm-9-eoyl-[acyl-carrier protein] + NADP+ in the cytosol. 3-oxoacyl-[acyl-carrier-protein] reductase (n-C16:1) (EC 1.1.1.100), encoded by ETEC_1158.
- (R)-3-hydroxy-cis-palm-9-eoyl-[acyl-carrier protein] → H2O + trans-3-cis-9-palmitoleoyl-[acyl-carrier protein] in the cytosol. 3-hydroxyacyl-[acyl-carrier-protein] dehydratase (n-C16:1) (EC 4.2.1.61), encoded by ETEC_0175 or ETEC_1024.
- H+ + NADH + trans-3-cis-9-palmitoleoyl-[acyl-carrier protein] → cis-hexadec-9-enoyl-[acyl-carrier protein] (n-C16:1) + NAD+ in the cytosol. enoyl-[acyl-carrier-protein] reductase (NADH) (n-C16:1) (EC 1.3.1.9), encoded by ETEC_1392.
- H+ + cis-hexadec-9-enoyl-[acyl-carrier protein] (n-C16:1) + Malonyl-[acyl-carrier protein] → 3-oxo-cis-vacc-11-enoyl-[acyl-carrier protein] + acyl carrier protein + CO2 in the cytosol. 3-oxoacyl-[acyl-carrier-protein] synthase (n-C18:1) (EC 2.3.1.179), encoded by ETEC_1160.
- 3-oxo-cis-vacc-11-enoyl-[acyl-carrier protein] + H+ + NADPH → (R)-3-hydroxy-cis-vacc-11-enoyl-[acyl-carrier protein] + NADP+ in the cytosol. 3-oxoacyl-[acyl-carrier-protein] reductase (n-C18:1) (EC 1.1.1.100), encoded by ETEC_1158.
- (R)-3-hydroxy-cis-vacc-11-enoyl-[acyl-carrier protein] → H2O + trans-3-cis-11-vacceoyl-[acyl-carrier protein] in the cytosol. 3-hydroxyacyl-[acyl-carrier-protein] dehydratase (n-C18:1) (EC 4.2.1.61), encoded by ETEC_1024 or ETEC_0175.
- H+ + NADH + trans-3-cis-11-vacceoyl-[acyl-carrier protein] → NAD+ + cis-octadec-11-enoyl-[acyl-carrier protein] (n-C18:1) in the cytosol. enoyl-[acyl-carrier-protein] reductase (NADH) (n-C18:1) (EC 1.3.1.9), encoded by ETEC_1392.
- H+ + NADPH + trans-3-cis-11-vacceoyl-[acyl-carrier protein] → NADP+ + cis-octadec-11-enoyl-[acyl-carrier protein] (n-C18:1) in the cytosol. enoyl-[acyl-carrier-protein] reductase (NADPH) (n-C18:1) (EC 1.3.1.10), encoded by ETEC_1392.
- acyl carrier protein + ATP + Hexadecanoate (n-C16:0) → AMP + Palmitoyl-ACP (n-C16:0ACP) + Diphosphate in the cytosol. acyl-[acyl-carrier-protein] synthetase  (n-C16:0) (EC 6.2.1.20), encoded by ETEC_3023 and ETEC_1159.
- H2O + Palmitoyl-ACP (n-C16:0ACP) → acyl carrier protein + H+ + Hexadecanoate (n-C16:0) in the cytosol. fatty-acyl-ACP hydrolase (EC 3.1.2.14), encoded by ETEC_0457.
- acyl carrier protein + ATP + Hexadecenoate (n-C16:1) → AMP + cis-hexadec-9-enoyl-[acyl-carrier protein] (n-C16:1) + Diphosphate in the cytosol. acyl-[acyl-carrier-protein] synthetase  (n-C16:1), encoded by ETEC_3023 and ETEC_1159.
- H2O + cis-hexadec-9-enoyl-[acyl-carrier protein] (n-C16:1) → acyl carrier protein + H+ + Hexadecenoate (n-C16:1) in the cytosol. fatty-acyl-ACP hydrolase (EC 3.1.2.14), encoded by ETEC_0457.
- acyl carrier protein + ATP + octadecenoate (n-C18:1) → AMP + cis-octadec-11-enoyl-[acyl-carrier protein] (n-C18:1) + Diphosphate in the cytosol. acyl-[acyl-carrier-protein] synthetase  (n-C18:1), encoded by ETEC_3023 and ETEC_1159.
- acyl carrier protein + ATP + octadecanoate (n-C18:0) → AMP + Octadecanoyl-ACP (n-C18:0ACP) + Diphosphate in the cytosol. acyl-[acyl-carrier-protein] synthetase  (n-C18:0) (EC 6.2.1.20), encoded by ETEC_3023 and ETEC_1159.
- acyl carrier protein + ATP + Dodecanoate (n-C12:0) → AMP + Dodecanoyl-ACP (n-C12:0ACP) + Diphosphate in the cytosol. acyl-[acyl-carrier-protein] synthetase  (n-C12:0) (EC 6.2.1.), encoded by ETEC_3023 and ETEC_1159.
- Dodecanoyl-ACP (n-C12:0ACP) + H2O → acyl carrier protein + Dodecanoate (n-C12:0) + H+ in the cytosol. fatty-acyl-ACP hydrolase (EC 3.1.2.21), encoded by ETEC_0457.
- acyl carrier protein + ATP + Decanoate (n-C10:0) → AMP + Decanoyl-ACP (n-C10:0ACP) + Diphosphate in the cytosol. acyl-[acyl-carrier-protein] synthetase  (n-C10:0) (EC 6.2.1.20), encoded by ETEC_3023 and ETEC_1159.
- Decanoyl-ACP (n-C10:0ACP) + H2O → acyl carrier protein + Decanoate (n-C10:0) + H+ in the cytosol. fatty-acyl-ACP hydrolase (EC 3.1.2.21), encoded by ETEC_0457.
- acyl carrier protein + ATP + octanoate (n-C8:0) → AMP + Octanoyl-ACP (n-C8:0ACP) + Diphosphate in the cytosol. acyl-[acyl-carrier-protein] synthetase  (n-C8:0) (EC 6.2.1.), encoded by ETEC_3023 and ETEC_1159.
- H2O + Octanoyl-ACP (n-C8:0ACP) → acyl carrier protein + H+ + octanoate (n-C8:0) in the cytosol. fatty-acyl-ACP hydrolase (EC 3.1.2.21), encoded by ETEC_0457.
- H+ + NADPH + trans-3-cis-9-palmitoleoyl-[acyl-carrier protein] → cis-hexadec-9-enoyl-[acyl-carrier protein] (n-C16:1) + NADP+ in the cytosol. enoyl-[acyl-carrier-protein] reductase (NADPH) (n-C16:1) (EC 1.3.1.10), encoded by ETEC_1392.
- H2O + cis-tetradec-7-enoyl-[acyl-carrier protein] (n-C14:1) → acyl carrier protein + H+ + tetradecenoate (n-C14:1) in the cytosol. fatty-acyl-ACP hydrolase (EC 3.1.2.14), encoded by ETEC_0457.
- H+ + NADPH + trans-Hexadec-2-enoyl-[acyl-carrier protein] → NADP+ + Palmitoyl-ACP (n-C16:0ACP) in the cytosol. enoyl-[acyl-carrier-protein] reductase (NADPH) (n-C16:0) (EC 1.3.1.10), encoded by ETEC_1392.
- H+ + NADPH + trans-Tetradec-2-enoyl-[acyl-carrier protein] → Myristoyl-ACP (n-C14:0ACP) + NADP+ in the cytosol. enoyl-[acyl-carrier-protein] reductase (NADPH) (n-C14:0) (EC 2.3.1.86), encoded by ETEC_1392.
- H+ + NADPH + trans-Dodec-2-enoyl-[acyl-carrier protein] → Dodecanoyl-ACP (n-C12:0ACP) + NADP+ in the cytosol. enoyl-[acyl-carrier-protein] reductase (NADPH) (n-C12:0) (EC 2.3.1.86), encoded by ETEC_1392.
- H+ + NADPH + trans-Dec-2-enoyl-[acyl-carrier protein] → Decanoyl-ACP (n-C10:0ACP) + NADP+ in the cytosol. enoyl-[acyl-carrier-protein] reductase (NADPH) (n-C10:0) (EC 2.3.1.86), encoded by ETEC_1392.
- trans-Dec-2-enoyl-[acyl-carrier protein] ⇌ cis-dec-3-enoyl-[acyl-carrier protein] (n-C10:1) in the cytosol. trans-2-decenoyl-ACP isomerase, encoded by ETEC_1024.
- cis-dec-3-enoyl-[acyl-carrier protein] (n-C10:1) + H+ + Malonyl-[acyl-carrier protein] → 3-oxo-cis-dodec-5-enoyl-[acyl-carrier protein] + acyl carrier protein + CO2 in the cytosol. 3-oxoacyl-[acyl-carrier-protein] synthase (n-C12:1) (EC 2.3.1.41), encoded by ETEC_2459.
- 3-oxo-cis-dodec-5-enoyl-[acyl-carrier protein] + H+ + NADPH → (R)-3-hydroxy-cis-dodec-5-enoyl-[acyl-carrier protein] + NADP+ in the cytosol. 3-oxoacyl-[acyl-carrier-protein] reductase (n-C12:1) (EC 1.1.1.100), encoded by ETEC_1158.
- (R)-3-hydroxy-cis-dodec-5-enoyl-[acyl-carrier protein] → H2O + trans-3-cis-5-dodecenoyl-[acyl-carrier protein] in the cytosol. 3-hydroxyacyl-[acyl-carrier-protein] dehydratase (n-C12:1) (EC 4.2.1.61), encoded by ETEC_0175 or ETEC_1024.
- H+ + NADH + trans-3-cis-5-dodecenoyl-[acyl-carrier protein] → cis-dodec-5-enoyl-[acyl-carrier protein] (n-C12:1) + NAD+ in the cytosol. enoyl-[acyl-carrier-protein] reductase (NADH) (n-C12:1) (EC 1.3.1.9), encoded by ETEC_1392.
- cis-dodec-5-enoyl-[acyl-carrier protein] (n-C12:1) + H+ + Malonyl-[acyl-carrier protein] → 3-oxo-cis-myristol-7-eoyl-[acyl-carrier protein] + acyl carrier protein + CO2 in the cytosol. 3-oxoacyl-[acyl-carrier-protein] synthase (n-C14:1) (EC 2.3.1.41), encoded by ETEC_2459.
- 3-oxo-cis-myristol-7-eoyl-[acyl-carrier protein] + H+ + NADPH → (R)-3-hydroxy-cis-myristol-7-eoyl-[acyl-carrier protein] + NADP+ in the cytosol. 3-oxoacyl-[acyl-carrier-protein] reductase (n-C14:1) (EC 1.1.1.100), encoded by ETEC_1158.
- (R)-3-hydroxy-cis-myristol-7-eoyl-[acyl-carrier protein] → H2O + trans-3-cis-7-myristoleoyl-[acyl-carrier protein] in the cytosol. 3-hydroxyacyl-[acyl-carrier-protein] dehydratase (n-C14:1) (EC 4.2.1.61), encoded by ETEC_1024 or ETEC_0175.
- H+ + NADH + trans-3-cis-7-myristoleoyl-[acyl-carrier protein] → NAD+ + cis-tetradec-7-enoyl-[acyl-carrier protein] (n-C14:1) in the cytosol. enoyl-[acyl-carrier-protein] reductase (NADH) (n-C14:1) (EC 1.3.1.9), encoded by ETEC_1392.
- H+ + NADPH + trans-3-cis-7-myristoleoyl-[acyl-carrier protein] → NADP+ + cis-tetradec-7-enoyl-[acyl-carrier protein] (n-C14:1) in the cytosol. enoyl-[acyl-carrier-protein] reductase (NADPH) (n-C14:1) (EC 1.3.1.10), encoded by ETEC_1392.
- H+ + NADPH + trans-3-cis-5-dodecenoyl-[acyl-carrier protein] → cis-dodec-5-enoyl-[acyl-carrier protein] (n-C12:1) + NADP+ in the cytosol. enoyl-[acyl-carrier-protein] reductase (NADPH) (n-C12:1) (EC 1.3.1.10), encoded by ETEC_1392.
- H+ + NADPH + trans-Oct-2-enoyl-[acyl-carrier protein] → NADP+ + Octanoyl-ACP (n-C8:0ACP) in the cytosol. enoyl-[acyl-carrier-protein] reductase (NADPH) (n-C8:0) (EC 2.3.1.86), encoded by ETEC_1392.
- H+ + NADPH + trans-Hex-2-enoyl-[acyl-carrier protein] → Hexanoyl-ACP (n-C6:0ACP) + NADP+ in the cytosol. enoyl-[acyl-carrier-protein] reductase (NADPH) (n-C6:0) (EC 2.3.1.86), encoded by ETEC_1392.
- But-2-enoyl-[acyl-carrier protein] + H+ + NADPH → Butyryl-ACP (n-C4:0ACP) + NADP+ in the cytosol. enoyl-[acyl-carrier-protein] reductase (NADPH) (n-C4:0) (EC 2.3.1.86), encoded by ETEC_1392.
- 2 D-Alanine + ATP ⇌ ADP + D-Alanyl-D-alanine + H+ + Phosphate in the cytosol. D-alanine-D-alanine ligase (reversible) (EC 6.3.2.4), encoded by ETEC_0434 or ETEC_0090.
- D-Alanyl-D-alanine + ATP + UDP-N-acetylmuramoyl-L-alanyl-D-gamma-glutamyl-meso-2,6-diaminopimelate → ADP + H+ + Phosphate + UDP-N-acetylmuramoyl-L-alanyl-D-glutamyl-meso-2,6-diaminopimeloyl-D-alanyl-D-alanine in the cytosol. UDP-N-acetylmuramoyl-L-alanyl-D-glutamyl-meso-2,6-diaminopimeloyl-D-alanyl-D-alanine synthetase (EC 6.3.2.10), encoded by ETEC_0084.
- Undecaprenyl phosphate + UDP-N-acetylmuramoyl-L-alanyl-D-glutamyl-meso-2,6-diaminopimeloyl-D-alanyl-D-alanine → Undecaprenyl-diphospho-N-acetylmuramoyl-L-alanyl-D-glutamyl-meso-2,6-diaminopimeloyl-D-alanyl-D-alanine + UMP in the cytosol. phospho-N-acetylmuramoyl-pentapeptide-transferase (meso-2,6-diaminopimelate) (EC 2.7.8.13), encoded by ETEC_0085.
- UDP-N-acetyl-D-glucosamine + Undecaprenyl-diphospho-N-acetylmuramoyl-L-alanyl-D-glutamyl-meso-2,6-diaminopimeloyl-D-alanyl-D-alanine → H+ + Undecaprenyl-diphospho-N-acetylmuramoyl-(N-acetylglucosamine)-L-ala-D-glu-meso-2,6-diaminopimeloyl-D-ala-D-ala + UDP in the cytosol. UDP-N-acetylglucosamine-N-acetylmuramyl-(pentapeptide)pyrophosphoryl-undecaprenol N-acetylglucosamine transferase (EC 2.4.1.227), encoded by ETEC_0088.
- Ethanolamine → Acetaldehyde + Ammonium in the cytosol. Ethanolamine ammonia-lyase (EC 4.3.1.7), encoded by ETEC_2553 and ETEC_2554.
- ATP [cytosol] + CoA [cytosol] + Decanoate (n-C10:0) [periplasm] + H+ [periplasm] → AMP [cytosol] + Decanoyl-CoA (n-C10:0CoA) [cytosol] + H+ [cytosol] + Diphosphate [cytosol]. fatty-acid-CoA ligase (decanoate transport via vectoral Co-A coupling), encoded by ETEC_1837 or ETEC_1734.
- Decanoyl-CoA (n-C10:0CoA) + H2O → CoA + Decanoate (n-C10:0) + H+ in the cytosol. fatty-acid-CoA thioesterase (decanoate) (EC 3.1.2.2), encoded by ETEC_0505.
- ATP [cytosol] + CoA [cytosol] + Dodecanoate (n-C12:0) [periplasm] + H+ [periplasm] → AMP [cytosol] + Dodecanoyl-CoA (n-C12:0CoA) [cytosol] + H+ [cytosol] + Diphosphate [cytosol]. fatty-acid-CoA ligase (dodecanoate transport via vectoral Co-A coupling), encoded by ETEC_1734 or ETEC_1837.
- Dodecanoyl-CoA (n-C12:0CoA) + H2O → CoA + Dodecanoate (n-C12:0) + H+ in the cytosol. fatty-acid-CoA thioesterase (dodecanoate) (EC 3.1.2.2), encoded by ETEC_0505.
- ATP [cytosol] + CoA [cytosol] + H+ [periplasm] + tetradecanoate (n-C14:0) [periplasm] → AMP [cytosol] + H+ [cytosol] + Diphosphate [cytosol] + Tetradecanoyl-CoA (n-C14:0CoA) [cytosol]. fatty-acid-CoA ligase (tetradecanoate transport via vectoral Co-A coupling), encoded by ETEC_1734 or ETEC_1837.
- H2O + Tetradecanoyl-CoA (n-C14:0CoA) → CoA + H+ + tetradecanoate (n-C14:0) in the cytosol. fatty-acid-CoA thioesterase (tetradecanoate) (EC 3.1.2.2), encoded by ETEC_0505.
- ATP [cytosol] + CoA [cytosol] + H+ [periplasm] + tetradecenoate (n-C14:1) [periplasm] → AMP [cytosol] + H+ [cytosol] + Diphosphate [cytosol] + Tetradecenoyl-CoA (n-C14:1CoA) [cytosol]. fatty-acid-CoA ligase (tetradecenoate transport via vectoral Co-A coupling), encoded by ETEC_1734 or ETEC_1837.
- H2O + Tetradecenoyl-CoA (n-C14:1CoA) → CoA + H+ + tetradecenoate (n-C14:1) in the cytosol. fatty-acid-CoA thioesterase (tetradecenoate), encoded by ETEC_0505.
- ATP [cytosol] + CoA [cytosol] + H+ [periplasm] + Hexadecanoate (n-C16:0) [periplasm] → AMP [cytosol] + H+ [cytosol] + Palmitoyl-CoA (n-C16:0CoA) [cytosol] + Diphosphate [cytosol]. fatty-acid-CoA ligase (hexadecanoate transport via vectoral Co-A coupling), encoded by ETEC_1734 or ETEC_1837.
- H2O + Palmitoyl-CoA (n-C16:0CoA) → CoA + H+ + Hexadecanoate (n-C16:0) in the cytosol. fatty-acid-CoA thioesterase (hexadecanoate) (EC 3.1.2.2, 3.1.2.22), encoded by ETEC_0505.
- ATP [cytosol] + CoA [cytosol] + H+ [periplasm] + Hexadecenoate (n-C16:1) [periplasm] → AMP [cytosol] + H+ [cytosol] + Hexadecenoyl-CoA (n-C16:1CoA) [cytosol] + Diphosphate [cytosol]. fatty-acid-CoA ligase (hexadecenoate transport via vectoral Co-A coupling), encoded by ETEC_1837 or ETEC_1734.
- H2O + Hexadecenoyl-CoA (n-C16:1CoA) → CoA + H+ + Hexadecenoate (n-C16:1) in the cytosol. fatty-acid-CoA thioesterase (hexadecenoate), encoded by ETEC_0505.
- ATP [cytosol] + CoA [cytosol] + H+ [periplasm] + octadecanoate (n-C18:0) [periplasm] → AMP [cytosol] + H+ [cytosol] + Diphosphate [cytosol] + Stearoyl-CoA (n-C18:0CoA) [cytosol]. fatty-acid-CoA ligase (octadecanoate transport via vectoral Co-A coupling), encoded by ETEC_1734 or ETEC_1837.
- H2O + Stearoyl-CoA (n-C18:0CoA) → CoA + H+ + octadecanoate (n-C18:0) in the cytosol. fatty-acid-CoA thioesterase (octadecanoate) (EC 3.1.2.2), encoded by ETEC_0505.
- ATP [cytosol] + CoA [cytosol] + H+ [periplasm] + octadecenoate (n-C18:1) [periplasm] → AMP [cytosol] + H+ [cytosol] + Octadecenoyl-CoA (n-C18:1CoA) [cytosol] + Diphosphate [cytosol]. fatty-acid-CoA ligase (octadecenoate transport via vectoral Co-A coupling), encoded by ETEC_1837 or ETEC_1734.
- H2O + Octadecenoyl-CoA (n-C18:1CoA) → CoA + H+ + octadecenoate (n-C18:1) in the cytosol. fatty-acid-CoA thioesterase (octadecenoate), encoded by ETEC_0505.
- ATP [cytosol] + CoA [cytosol] + H+ [periplasm] + Hexanoate (n-C6:0) [periplasm] → AMP [cytosol] + H+ [cytosol] + Hexanoyl-CoA (n-C6:0CoA) [cytosol] + Diphosphate [cytosol]. fatty-acid-CoA ligase (hexanoate transport via vectoral Co-A coupling), encoded by ETEC_1837 or ETEC_1734.
- H2O + Hexanoyl-CoA (n-C6:0CoA) → CoA + H+ + Hexanoate (n-C6:0) in the cytosol. fatty-acid-CoA thioesterase (hexanoate), encoded by ETEC_0505.
- ATP [cytosol] + CoA [cytosol] + H+ [periplasm] + octanoate (n-C8:0) [periplasm] → AMP [cytosol] + H+ [cytosol] + Octanoyl-CoA (n-C8:0CoA) [cytosol] + Diphosphate [cytosol]. fatty-acid-CoA ligase (octanoate transport via vectoral Co-A coupling), encoded by ETEC_1837 or ETEC_1734.
- H2O + Octanoyl-CoA (n-C8:0CoA) → CoA + H+ + octanoate (n-C8:0) in the cytosol. fatty-acid-CoA thioesterase (octanoate), encoded by ETEC_0505.
- Acetyl-CoA + D-Glucosamine 1-phosphate → N-Acetyl-D-glucosamine 1-phosphate + CoA + H+ in the cytosol. glucosamine-1-phosphate N-acetyltransferase (EC 2.3.1.157, 2.3.1.4), encoded by ETEC_4021.
- N-Acetyl-D-glucosamine 1-phosphate + H+ + UTP → Diphosphate + UDP-N-acetyl-D-glucosamine in the cytosol. UDP-N-acetylglucosamine diphosphorylase (EC 2.7.7.23), encoded by ETEC_4021.
- UDP-N-acetyl-D-glucosamine + Undecaprenyl phosphate → UMP + Undecaprenyl diphospho N-acetyl-glucosamine in the cytosol. UDP-N-acetylglucosamine:undecaprenylphosphate N-acetylglucosamine -1-phosphate transferase, encoded by ETEC_4066.
- UDP-N-acetyl-D-mannosaminouronate + Undecaprenyl diphospho N-acetyl-glucosamine → H+ + UDP + Undecaprenyl-diphospho-N-acetylglucosamine-N-acetylmannosaminuronate in the cytosol. UDP-N-acetyl-D-mannosaminuronic acid transferase (EC 2.4.1.180), encoded by ETEC_4077.
- dTDP-4-acetamido-4,6-dideoxy-D-galactose + Undecaprenyl-diphospho-N-acetylglucosamine-N-acetylmannosaminuronate → dTDP + H+ + Undecaprenyl-diphospho N-acetylglucosamine-N-acetylmannosaminuronate-N-acetamido-4,6-dideoxy-D-galactose in the cytosol. dTDP-N-4-acetamido-4,6-dideoxy-D-galactose transferase (EC 2.4.1.325), encoded by ETEC_4075.
- UDP-N-acetyl-D-glucosamine ⇌ UDP-N-acetyl-D-mannosamine in the cytosol. UDP-N-acetylglucosamine 2-epimerase (EC 5.1.3.14), encoded by ETEC_4068.
- H2O + 2 NAD+ + UDP-N-acetyl-D-mannosamine → 3 H+ + 2 NADH + UDP-N-acetyl-D-mannosaminouronate in the cytosol. UDP-N-acetyl-D-mannosamine oxidoreductase (EC 1.1.1.336), encoded by ETEC_4069.
- Phosphoenolpyruvate + UDP-N-acetyl-D-glucosamine → Phosphate + UDP-N-acetyl-3-O-(1-carboxyvinyl)-D-glucosamine in the cytosol. UDP-N-acetylglucosamine 1-carboxyvinyltransferase (EC 2.5.1.7), encoded by ETEC_3454.
- H+ + NADPH + UDP-N-acetyl-3-O-(1-carboxyvinyl)-D-glucosamine → NADP+ + UDP-N-acetylmuramate in the cytosol. UDP-N-acetylenolpyruvoylglucosamine reductase (EC 1.3.1.98), encoded by ETEC_4236.
- L-Alanine + ATP + UDP-N-acetylmuramate → ADP + H+ + Phosphate + UDP-N-acetylmuramoyl-L-alanine in the cytosol. UDP-N-acetylmuramoyl-L-alanine synthetase (EC 6.3.2.8), encoded by ETEC_0089.
- ATP + D-Glutamate + UDP-N-acetylmuramoyl-L-alanine → ADP + H+ + Phosphate + UDP-N-acetylmuramoyl-L-alanyl-D-glutamate in the cytosol. UDP-N-acetylmuramoyl-L-alanyl-D-glutamate synthetase (EC 6.3.2.9), encoded by ETEC_0086.
- meso-2,6-Diaminoheptanedioate + ATP + UDP-N-acetylmuramoyl-L-alanyl-D-glutamate → ADP + H+ + Phosphate + UDP-N-acetylmuramoyl-L-alanyl-D-gamma-glutamyl-meso-2,6-diaminopimelate in the cytosol. UDP-N-acetylmuramoyl-L-alanyl-D-glutamyl-meso-2,6-diaminopimelate synthetase (EC 6.3.2.13), encoded by ETEC_0083.
- dTTP + D-Glucose 1-phosphate + H+ → dTDPglucose + Diphosphate in the cytosol. glucose-1-phosphate thymidylyltransferase (EC 2.7.7.24), encoded by ETEC_4071.
- dTDPglucose → dTDP-4-dehydro-6-deoxy-D-glucose + H2O in the cytosol. dTDPglucose 4,6-dehydratase (EC 4.2.1.46), encoded by ETEC_4070.
- dTDP-4-dehydro-6-deoxy-D-glucose + L-Glutamate → 2-Oxoglutarate + dTDP-4-amino-4,6-dideoxy-D-galactose in the cytosol. dTDP-4-amino-4,6-dideoxy-D-glucose transaminase (EC 2.6.1.59), encoded by ETEC_4073.
- Acetyl-CoA + dTDP-4-amino-4,6-dideoxy-D-galactose → CoA + dTDP-4-acetamido-4,6-dideoxy-D-galactose + H+ in the cytosol. dTDP-4-amino-4,6-dideoxy-D-glucose acetyltransferase (EC 2.3.1.210), encoded by ETEC_4072.
- D-Glucose 1-phosphate + H+ + UTP → Diphosphate + UDPglucose in the cytosol. UTP-glucose-1-phosphate uridylyltransferase (irreversible) (EC 2.7.7.64, 2.7.7.9), encoded by ETEC_1340.
- H2O + 2 NAD+ + UDPglucose → 3 H+ + 2 NADH + UDP-D-glucuronate in the cytosol. UDPglucose 6-dehydrogenase (EC 1.1.1.22), encoded by ETEC_2172.
- D-Fructose 6-phosphate + L-Glutamine → D-Glucosamine 6-phosphate + L-Glutamate in the cytosol. glutamine-fructose-6-phosphate transaminase (EC 2.6.1.16), encoded by ETEC_4020.
- D-Glucosamine 1-phosphate ⇌ D-Glucosamine 6-phosphate in the cytosol. phosphoglucosamine mutase (EC 5.4.2.10), encoded by ETEC_3441.
- D-Glutamate ⇌ L-Glutamate in the cytosol. glutamate racemase (EC 5.1.1.3), encoded by ETEC_4235.
- H2O + 1D-myo-Inositol 1-phosphate → myo-Inositol + Phosphate in the cytosol. myo-inositol 1-phosphatase (EC 3.1.3.25), encoded by ETEC_2690.
- H2O + Undecaprenyl diphosphate → H+ + Phosphate + Undecaprenyl phosphate in the cytosol. undecaprenyl-diphosphatase, encoded by ETEC_0908 or ETEC_1382 or ETEC_3328.
- Undecaprenyl phosphate + uridine 5''-diphospho-{beta}-4-deoxy-4-amino-L-arabinose → undecaprenyl phosphate-4-amino-4-deoxy-L-arabinose + UDP in the cytosol. Undecaprenyl phosphate 4-amino-4-deoxy L-arabinose synthase, encoded by ETEC_2388.
- H2O + Undecaprenyl diphosphate → H+ + Phosphate + Undecaprenyl phosphate in the periplasm. undecaprenyl-diphosphatase (periplasm), encoded by ETEC_1382 or ETEC_3328 or ETEC_0908.
- GDP-4-dehydro-6-deoxy-D-mannose → GDP-4-oxo-L-fucose in the cytosol. GDP-4-dehydro-6-deoxy-D-mannose epimerase (EC 5), encoded by ETEC_2195.
- GDP-4-oxo-L-fucose + H+ + NADPH → GDP-L-fucose + NADP+ in the cytosol. GDP-4-oxo-L-fucose reductase (EC 1.1.1.271), encoded by ETEC_2195.
- GDP-D-mannose + H2O → GDP + H+ + D-Mannose in the cytosol. GDP-mannose mannosyl hydrolase, encoded by ETEC_2194.
- GDP-D-mannose + H2O → GMP + 2 H+ + D-Mannose 1-phosphate in the cytosol. GDP-mannose phyrophosphatase (EC 3.6.1.-, 3.6.1.21), encoded by ETEC_2571.
- GDP + H+ + D-Mannose 1-phosphate → GDP-D-mannose + Phosphate in the cytosol. mannose-1-phosphate guanylyltransferase (GDP) (EC 2.7.7.22), encoded by ETEC_2192.
- GDP-D-mannose → GDP-4-dehydro-6-deoxy-D-mannose + H2O in the cytosol. GDP-D-mannose dehydratase (EC 4.2.1.47), encoded by ETEC_2196.

Genes: ETEC_1024, ETEC_0175, ETEC_1158, ETEC_2459, ETEC_1160, ETEC_3023, ETEC_1159, ETEC_4075, ETEC_4066, ETEC_4077, ETEC_0434, ETEC_0090, ETEC_1392, ETEC_2553, ETEC_2554, ETEC_0457, ETEC_0505, ETEC_1837, ETEC_1734, ETEC_4021, ETEC_4071, ETEC_1340, ETEC_2195, ETEC_2194, ETEC_2571, ETEC_4020, ETEC_4235, ETEC_2196, ETEC_2192, ETEC_2690, ETEC_0085, ETEC_3441, ETEC_4072, ETEC_4073, ETEC_4070, ETEC_0083, ETEC_4069, ETEC_4068, ETEC_3454, ETEC_0088, ETEC_0086, ETEC_0089, ETEC_4236, ETEC_0908, ETEC_1382, ETEC_3328, ETEC_2172, ETEC_0084, ETEC_2388